Phenylpropanoid biosynthesis in Campylobacter jejuni subsp jejuni 6399
Subsystem of AGORA2 Campylobacter jejuni subsp jejuni 6399, a genome-scale metabolic model of Campylobacter jejuni subsp jejuni 6399, version 2.01. It holds 4 reactions and 2 genes.

1. Coniferyl aldehyde:NADP oxidoreductase (CALDHOR)
   Coniferaldehyde + H2O + NADP+ ⇌ Ferulate + 2 H+ + NADPH  (cytosol)
   Genes: WP_002878972.1 or CJMHH3_RS04140

2. Coniferyl aldehyde:NAD oxidoreductase (CALDOR)
   Coniferaldehyde + H2O + NAD+ ⇌ Ferulate + 2 H+ + NADH  (cytosol)
   Genes: CJMHH3_RS04140 or WP_002878972.1

3. sinapoyl aldehyde:NADP oxidoreductase (SALDOR)
   H2O + NADP+ + Sinapaldehyde ⇌ 2 H+ + NADPH + Sinapate  (cytosol)
   Genes: WP_002878972.1 or CJMHH3_RS04140

4. sinapoyl aldehyde:NAD oxidoreductase (SPLALDOR)
   H2O + NAD+ + Sinapaldehyde ⇌ 2 H+ + NADH + Sinapate  (cytosol)
   Genes: WP_002878972.1 or CJMHH3_RS04140

Genes: WP_002878972.1, CJMHH3_RS04140